Lactobacillus plantarum strain C410L1 (Tjmoutinho/Lactobacillus): genome-scale metabolic model of Lactiplantibacillus plantarum
File 1590.310.xml in the GitHub repository Tjmoutinho/Lactobacillus.

The model has 1090 reactions, 1135 metabolites and 668 genes. Metabolites by compartment: cytosol 1037, extracellular 98.
The model file names no subsystems; reactions are grouped by the subsystem or pathway that their identifiers have in BiGG, VMH, KEGG or MetaCyc, so a group may be only a fragment of its pathway.

Subsystems (reactions, genes):
- Reactions with no subsystem: 278, 250
- Transport: 105, 115
- Exchange and demand reactions: 99, 0
- Purine metabolism: 46, 40
- Pyrimidine metabolism: 43, 40
- Glycolysis / Gluconeogenesis: 22, 45
- Arginine and proline metabolism: 21, 17
- Glycine, serine and threonine metabolism: 21, 28
- Cysteine and methionine metabolism: 18, 20
- Fatty acid biosynthesis: 18, 5
- Phenylalanine, tyrosine and tryptophan biosynthesis: 16, 13
- Porphyrin and chlorophyll metabolism: 16, 3
- Galactose metabolism: 15, 19
- Histidine metabolism: 15, 15
- Amino sugar and nucleotide sugar metabolism: 15, 17
- Alanine, aspartate and glutamate metabolism: 14, 20
- Pentose phosphate pathway: 13, 19
- Pantothenate and CoA biosynthesis: 11, 7
- One carbon pool by folate: 11, 7
- Folate biosynthesis: 10, 8
- Glycerophospholipid metabolism: 10, 11
- Terpenoid backbone biosynthesis: 9, 12
- Vitamin B6 metabolism: 9, 6
- Pyruvate metabolism: 9, 25
- Starch and sucrose metabolism: 8, 14
- Pentose and glucuronate interconversions: 8, 13
- Propanoate metabolism: 8, 15
- Riboflavin metabolism: 8, 6
- Thiamine metabolism: 8, 7
- Nicotinate and nicotinamide metabolism: 8, 9
- Peptidoglycan biosynthesis: 7, 5
- Lysine biosynthesis: 7, 4
- Fructose and mannose metabolism: 7, 8
- Glyoxylate and dicarboxylate metabolism: 7, 9
- Naphthalene degradation: 7, 6
- Ubiquinone and other terpenoid-quinone biosynthesis: 7, 9
- Primary bile acid biosynthesis: 6, 4
- Anthocyanin biosynthesis: 6, 1
- Glutathione metabolism: 5, 5
- beta-Alanine metabolism: 4, 4
- Atrazine degradation: 4, 3
- Geraniol degradation: 4, 2
- Steroid biosynthesis: 4, 1
- Retinol metabolism: 4, 6
- Carbon fixation in photosynthetic organisms: 4, 6
- Glycerolipid metabolism: 4, 9
- Methane metabolism: 3, 5
- Phenylalanine metabolism: 3, 4
- Phosphonate and phosphinate metabolism: 3, 3
- Taurine and hypotaurine metabolism: 3, 5
- Lysine degradation: 3, 2
- Aminobenzoate degradation: 3, 2
- Valine, leucine and isoleucine degradation: 3, 1
- superpathway of chorismate metabolism: 3, 2
- Streptomycin biosynthesis: 3, 4
- Drug metabolism - cytochrome P450: 3, 5
- Tryptophan metabolism: 3, 2
- D-Glutamine and D-glutamate metabolism: 3, 3
- Limonene and pinene degradation: 2, 1
- Inositol phosphate metabolism: 2, 1
- Sphingolipid metabolism: 2, 2
- Arachidonic acid metabolism: 2, 1
- Ether lipid metabolism: 2, 1
- Polycyclic aromatic hydrocarbon degradation: 2, 1
- Chloroalkane and chloroalkene degradation: 2, 5
- Fatty Acid Degradation: 2, 5
- D-Alanine metabolism: 2, 2
- Carotenoid biosynthesis: 2, 2
- Benzoate degradation: 2, 2
- Zeatin biosynthesis: 2, 1
- Drug metabolism - other enzymes: 2, 2
- Tyrosine metabolism: 2, 10
- Biosynthesis of siderophore group nonribosomal peptides: 1, 1
- S-adenosyl-L-methionine cycle I: 1, 1
- superpathway of purines degradation in plants: 1, 1
- homospermidine biosynthesis: 1, 1
- (aminomethyl)phosphonate degradation: 1, 1
- Tropane, piperidine and pyridine alkaloid biosynthesis: 1, 1
- pyruvate fermentation to opines: 1, 1
- L-proline biosynthesis II (from arginine): 1, 3
- poly(ribitol phosphate) wall teichoic acid biosynthesis I (B. subtilis): 1, 1
- fructan biosynthesis: 1, 2
- glycerol degradation I: 1, 5
- citrate lyase activation: 1, 1
- Clavulanic acid biosynthesis: 1, 2
- Synthesis and degradation of ketone bodies: 1, 1
- Lipoic acid metabolism: 1, 2
- succinoglycan biosynthesis: 1, 3
- Flavone and flavonol biosynthesis: 1, 2
- Butanoate metabolism: 1, 1
- rubber biosynthesis: 1, 1
- Nitrogen metabolism: 1, 1
- sophoraflavanone G biosynthesis: 1, 1
- galactitol degradation: 1, 1
- glycerol degradation V: 1, 4
- heterolactic fermentation: 1, 2
- ATP biosynthesis: 1, 4
- Citrate cycle (TCA cycle): 1, 4
- Lipopolysaccharide biosynthesis: 1, 1
- superpathway of methylglyoxal degradation: 1, 2
- aerobic respiration I (cytochrome c): 1, 1
- dibenzothiophene desulfurization: 1, 3
- Cyanoamino acid metabolism: 1, 1
- ophiobolin F biosynthesis: 1, 3
- Metabolism of xenobiotics by cytochrome P450: 1, 5
- Ascorbate and aldarate metabolism: 1, 1
- Glycosphingolipid biosynthesis - ganglio series: 1, 1
- L-methionine salvage from L-homocysteine: 1, 1
- L-lysine biosynthesis V: 1, 1
- Sesquiterpenoid and triterpenoid biosynthesis: 1, 1
- Styrene degradation: 1, 1
- C5-Branched dibasic acid metabolism: 1, 1
- sedoheptulose bisphosphate bypass: 1, 3
- pentose phosphate pathway (oxidative branch) I: 1, 1
- superpathway of pentose and pentitol degradation: 1, 1
- enterobacterial common antigen biosynthesis: 1, 0
- superpathway of ergosterol biosynthesis I: 1, 0
- L-leucine degradation I: 1, 0
- L-isoleucine degradation I: 1, 0

Biomass reaction GramPositiveBiomass auto biomass: 41.2914 ATP + 0.00793966 NAD + 0.00793966 NADP + 0.00793966 CoA + 0.00793966 FAD + 0.00793966 Pyridoxal phosphate + 0.00793966 S-Adenosyl-L-methionine + 0.261005 L-Glutamate + 0.00793966 Heme + 0.00793966 Mn2+ + 0.409331 Glycine + 0.00793966 Zn2+ + 0.267561 L-Alanine + 0.0424026 GTP + 0.323695 L-Lysine + 0.148326 L-Aspartate + 0.00793966 GSH + 0.00793966 Sulfate + 0.193398 L-Arginine + 0.0261242 CTP + 0.261005 L-Glutamine + 0.216753 L-Serine + 0.00793966 TPP + 0.00793966 Cu2+ + 0.113498 L-Methionine + 0.0282247 UTP + 0.00793966 Ca2+ + 0.0544956 L-Tryptophan + 0.176189 L-Phenylalanine + 41.257 H+ + 0.11104 L-Tyrosine + 0.056954 L-Cysteine + 0.00793966 Tetrahydrofolate + 0.00793966 Cl- + 0.34746 L-Leucine + 0.0149344 dATP + 0.00793966 Putrescine + 0.0819482 L-Histidine + 0.161028 L-Proline + 0.148326 L-Asparagine + 0.00793966 Co2+ + 0.307716 L-Valine + 0.186842 L-Threonine + 0.00793966 Calomide + 0.00793966 10-Formyltetrahydrofolate + 0.00793966 K+ + 0.00793966 Riboflavin + 0.0119405 dGTP + 0.00793966 Mg + 0.00793966 Spermidine + 0.270429 L-Isoleucine + 0.00793966 5-Methyltetrahydrofolate + 0.0119405 dCTP + 0.0149344 TTP + 0.00793966 Siroheme + 0.00180606 Bactoprenyl diphosphate + 0.00793966 Fe2+ + 0.00793966 fe3 + 0.00180606 tcam + 0.00793966 ACP + 0.00793966 2-Demethylmenaquinone 8 + 0.00793966 Menaquinone 8 + 0.00858713 phosphatidylethanolamine dioctadecanoyl + 0.00858713 Phosphatidylglycerol dioctadecanoyl + 0.00793966 Ubiquinone-8 + 0.00180606 Peptidoglycan polymer (n subunits) + 0.00180606 glycerol teichoic acid (n=45), linked, unsubstituted + 0.00180606 glycerol teichoic acid (n=45), linked, D-ala substituted + 0.00180606 glycerol teichoic acid (n=45), linked, glucose substituted + 0.00858713 Diisoheptadecanoylphosphatidylethanolamine + 0.00858713 Dianteisoheptadecanoylphosphatidylethanolamine + 0.00858713 Diisoheptadecanoylphosphatidylglycerol + 0.00858713 Dianteisoheptadecanoylphosphatidylglycerol + 0.00180606 Stearoyllipoteichoic acid (n=24), linked, unsubstituted + 0.00180606 Isoheptadecanoyllipoteichoic acid (n=24), linked, unsubstituted + 0.00180606 Anteisoheptadecanoyllipoteichoic acid (n=24), linked, unsubstituted + 0.00180606 Stearoyllipoteichoic acid (n=24), linked, glucose substituted + 0.00180606 Isoheptadecanoyllipoteichoic acid (n=24), linked, glucose substituted + 0.00180606 Anteisoheptadecanoyllipoteichoic acid (n=24), linked, glucose substituted + 0.00180606 Stearoyllipoteichoic acid (n=24), linked, N-acetyl-D-glucosamine + 0.00180606 Isoheptadecanoyllipoteichoic acid (n=24), linked, N-acetyl-D-glucosamine + 0.00180606 Anteisoheptadecanoyllipoteichoic acid (n=24), linked, N-acetyl-D-glucosamine + 0.00180606 Stearoyllipoteichoic acid (n=24), linked, D-alanine substituted + 0.00180606 Isoheptadecanoyllipoteichoic acid (n=24), linked, D-alanine substituted + 0.00180606 Anteisoheptadecanoyllipoteichoic acid (n=24), linked, D-alanine substituted + 0.00858713 Stearoylcardiolipin (B. subtilis) + 0.00858713 Isoheptadecanoylcardiolipin (B. subtilis) + 0.00858713 Anteisoheptadecanoylcardiolipin (B. subtilis) + Protein biosynthesis + DNA replication + RNA transcription => 45.354 H2O + 41.257 ADP + 41.2491 Phosphate + 0.184896 PPi + 0.00793966 Dimethylbenzimidazole + 0.00793966 Cobinamide + Biomass + 0.00793966 apo-ACP + 0.00722423 Peptidoglycan polymer (n-1 subunits)